Path2Models BMID000000142275: Synthesis and degradation of ketone bodies
Organism: Pyrococcus furiosus COM1
2 reactions and 2 genes.
The model assigns no subsystems; reactions are grouped by the KEGG pathway of their KEGG reaction, so a group may be only a fragment of its pathway. Arrows are two-way because the pipeline did not curate directions.

- H(+) + CoA + (3S)-3-hydroxy-3-methylglutaryl-CoA(5-) <=> acetoacetyl-CoA(4-) + H2O + acetyl-CoA(4-) in the intracellular. acetyl-CoA:acetoacetyl-CoA C-acetyltransferase (thioester-hydrolysing, carboxymethyl-forming) (EC 2.3.3.10, 4.1.3.5), encoded by PFC_RS03965. KEGG R01978.
- CoA + acetoacetyl-CoA(4-) <=> 2 acetyl-CoA(4-) in the intracellular. Acetyl-CoA:acetyl-CoA C-acetyltransferase (EC 2.3.1.16, 2.3.1.9), encoded by PFC_RS03970. KEGG R00238.